Lactobacillus iners LEAF 3008A-a (Tjmoutinho/Lactobacillus): Reactions with no subsystem (part 2 of 2)
Organism: Lactobacillus iners
227 reactions and 151 genes.

- H2O + Ala-Leu -> L-Alanine + L-Leucine in the cytosol. aminopeptidase (EC 3.4.13.18), encoded by 879304_._3_._peg_._1024 or 879304_._3_._peg_._1190.
- 24 CDPglycerol + Diglucosyl-1,2 diisotetradecanoylglycerol <-> 24 CMP + 24 H+ + Isotetradecanoyllipoteichoic acid (n=24), linked, unsubstituted in the cytosol. isotetradecanoyl-lipoteichoic acid synthesis (n=24), linked, unsubstituted (EC 2.7.8.12), encoded by 879304_._3_._peg_._121.
- 24 ATP + 24 D-Alanine + Isotetradecanoyllipoteichoic acid (n=24), linked, unsubstituted -> 24 PPi + 24 AMP + 48 H+ + Isotetradecanoyllipoteichoic acid (n=24), linked, D-alanine substituted in the cytosol. isotetradecanoyl-lipoteichoic acid synthesis (n=24), unlinked, D-alanine substituted, encoded by 879304_._3_._peg_._653.
- 24 UDP-glucose + Isotetradecanoyllipoteichoic acid (n=24), linked, unsubstituted <-> 24 UDP + Isotetradecanoyllipoteichoic acid (n=24), linked, glucose substituted in the cytosol. isotetradecanoyl-lipoteichoic acid synthesis (n=24), linked, glucose substituted (EC 2.4.1.52), encoded by 879304_._3_._peg_._118.
- NAD + Secondary alcohol <-> NADH + H+ + Ketone in the cytosol. Secondary_alcohol:NAD+ oxidoreductase (EC 1.1.1.1), encoded by 879304_._3_._peg_._658.
- -> Protein biosynthesis in the cytosol. Protein biosynthesis, encoded by 879304_._3_._peg_._1041 and 879304_._3_._peg_._1043 and 879304_._3_._peg_._1044 and 879304_._3_._peg_._105 and 879304_._3_._peg_._106 and 879304_._3_._peg_._1060 and 879304_._3_._peg_._1061 and 879304_._3_._peg_._107 and 879304_._3_._peg_._1074 and 879304_._3_._peg_._1100 and 879304_._3_._peg_._1101 and 879304_._3_._peg_._1105 and 879304_._3_._peg_._1111 and 879304_._3_._peg_._1112 and 879304_._3_._peg_._1137 and 879304_._3_._peg_._1175 and 879304_._3_._peg_._1178 and 879304_._3_._peg_._1191 and 879304_._3_._peg_._1192 and 879304_._3_._peg_._1211 and 879304_._3_._peg_._251 and 879304_._3_._peg_._280 and 879304_._3_._peg_._401 and 879304_._3_._peg_._422 and 879304_._3_._peg_._423 and 879304_._3_._peg_._436 and 879304_._3_._peg_._464 and 879304_._3_._peg_._465 and 879304_._3_._peg_._470 and 879304_._3_._peg_._472 and 879304_._3_._peg_._473 and 879304_._3_._peg_._474 and 879304_._3_._peg_._478 and 879304_._3_._peg_._479 and 879304_._3_._peg_._480 and 879304_._3_._peg_._481 and 879304_._3_._peg_._482 and 879304_._3_._peg_._483 and 879304_._3_._peg_._484 and 879304_._3_._peg_._485 and 879304_._3_._peg_._486 and 879304_._3_._peg_._487 and 879304_._3_._peg_._488 and 879304_._3_._peg_._489 and 879304_._3_._peg_._490 and 879304_._3_._peg_._491 and 879304_._3_._peg_._492 and 879304_._3_._peg_._493 and 879304_._3_._peg_._494 and 879304_._3_._peg_._495 and 879304_._3_._peg_._496 and 879304_._3_._peg_._497 and 879304_._3_._peg_._498 and 879304_._3_._peg_._506 and 879304_._3_._peg_._510 and 879304_._3_._peg_._61 and 879304_._3_._peg_._614 and 879304_._3_._peg_._621 and 879304_._3_._peg_._623 and 879304_._3_._peg_._625 and 879304_._3_._peg_._693 and 879304_._3_._peg_._730 and 879304_._3_._peg_._749 and 879304_._3_._peg_._750 and 879304_._3_._peg_._793 and 879304_._3_._peg_._846 and 879304_._3_._peg_._849 and 879304_._3_._peg_._861 and 879304_._3_._peg_._881 and 879304_._3_._peg_._882 and 879304_._3_._peg_._890 and 879304_._3_._peg_._891 and 879304_._3_._peg_._930 and 879304_._3_._peg_._954 and 879304_._3_._peg_._958.
- CTP + 1,2-dihexadec-9-enoyl-sn-glycerol 3-phosphate <-> PPi + H+ + CDP-1,2-dihexadec-9-enoylglycerol in the cytosol. CDP-diacylglycerol synthetase (n-C16:1) (EC 2.7.7.41), encoded by 879304_._3_._peg_._688.
- CTP + 1,2-dianteisopentadecanoyl-sn-glycerol 3-phosphate <-> PPi + H+ + CDP-1,2-dianteisopentadecanoylglycerol in the cytosol. anteisopentadecanoyl-phosphatidate cytidylyltransferase (EC 2.7.7.41), encoded by 879304_._3_._peg_._688.
- NADH + H2O2 + H+ -> 2 H2O + NAD in the cytosol. NADH:hydrogen-peroxide oxidoreductase (EC 1.11.1.1), encoded by (879304_._3_._peg_._528 or 879304_._3_._peg_._904) or (879304_._3_._peg_._528 or 879304_._3_._peg_._904).
- 5 H2O + Dextrin -> 6 D-Glucose in the cytosol. Maltodextrin glucosidase (dextrin), encoded by 879304_._3_._peg_._374.
- UDP-glucosamine <-> UDP-galactosamine in the cytosol. UDPglucosamine 4-epimerase (EC 5.1.3.16), encoded by 879304_._3_._peg_._660.
- ATP + Phycite <-> ADP + D-Erythritol 4-phosphate in the cytosol. ATP:erythritol 4-phosphotransferase (EC 2.7.1.27), encoded by 879304_._3_._peg_._526.
- H2O + 5-Hydroxyisourate -> CO2 + H+ + (R)-Allantoin in the cytosol. rxn04132, no gene assigned.
- L-Lactate + Menaquinone 8 -> Pyruvate + Menaquinol 8 in the cytosol. L-Lactate dehydrogenase (menaquinone) (EC 1.1.2.3), encoded by 879304_._3_._peg_._126 or 879304_._3_._peg_._855.
- 24 CDPglycerol + Diglucosyl-1,2 dianteisopentadecanoylglycerol <-> 24 CMP + 24 H+ + Anteisopentadecanoyllipoteichoic acid (n=24), linked, unsubstituted in the cytosol. anteisopentadecanoyl-lipoteichoic acid synthesis (n=24), linked, unsubstituted (EC 2.7.8.12), encoded by 879304_._3_._peg_._121.
- 24 UDP-glucose + Anteisopentadecanoyllipoteichoic acid (n=24), linked, unsubstituted <-> 24 UDP + Anteisopentadecanoyllipoteichoic acid (n=24), linked, glucose substituted in the cytosol. anteisopentadecanoyl-lipoteichoic acid synthesis (n=24), linked, glucose substituted (EC 2.4.1.52), encoded by 879304_._3_._peg_._118.
- 24 ATP + 24 D-Alanine + Anteisopentadecanoyllipoteichoic acid (n=24), linked, unsubstituted -> 24 PPi + 24 AMP + 47 H+ + Anteisopentadecanoyllipoteichoic acid (n=24), linked, D-alanine substituted in the cytosol. anteisopentadecanoyl-lipoteichoic acid synthesis (n=24), unlinked, D-alanine substituted, encoded by 879304_._3_._peg_._653.
- D-mannose-6-phosphate <-> D-fructose-6-phosphate in the cytosol. D-mannose-6-phosphate aldose-ketose-isomerase (EC 5.3.1.8), encoded by 879304_._3_._peg_._987.
- ITP + D-fructose-6-phosphate <-> H+ + IDP + D-fructose-1,6-bisphosphate in the cytosol. ITP:D-fructose-6-phosphate 1-phosphotransferase (EC 2.7.1.11), encoded by 879304_._3_._peg_._641 or 879304_._3_._peg_._642.
- UTP + D-fructose-6-phosphate <-> UDP + H+ + D-fructose-1,6-bisphosphate in the cytosol. UTP:D-fructose-6-phosphate 1-phosphotransferase (EC 2.7.1.11), encoded by 879304_._3_._peg_._641 or 879304_._3_._peg_._642.
- ADP + D-fructose-6-phosphate <-> AMP + 2 H+ + D-fructose-1,6-bisphosphate in the cytosol. ADP:D-fructose-6-phosphate 1-phosphotransferase (EC 2.7.1.146), encoded by 879304_._3_._peg_._909.
- CTP + D-fructose-6-phosphate <-> H+ + CDP + D-fructose-1,6-bisphosphate in the cytosol. CTP:D-fructose-6-phosphate 1-phosphotransferase (EC 2.7.1.11), encoded by 879304_._3_._peg_._641 or 879304_._3_._peg_._642.
- D-glucose-6-phosphate <-> D-fructose-6-phosphate in the cytosol. D-glucose-6-phosphate aldose-ketose-isomerase (EC 5.3.1.9), encoded by 879304_._3_._peg_._983.
- ATP + Protein histidine <-> ADP + H+ + Protein N-pros-phosphohistidine in the cytosol. ATP:protein-L-histidine N(pi)-phosphotransferase (EC 2.7.13.1), encoded by 879304_._3_._peg_._659 or 879304_._3_._peg_._817.
- CTP + 1,2-dioctadec-11-enoyl-sn-glycerol 3-phosphate <-> PPi + H+ + CDP-1,2-dioctadec-11-enoylglycerol in the cytosol. CDP-diacylglycerol synthetase (n-C18:1) (EC 2.7.7.41), encoded by 879304_._3_._peg_._688.
- CMP-N-acetylneuraminate + GM2 <-> CMP + H+ + GD2 in the cytosol. rxn06750 (EC 2.4.99.8), encoded by 879304_._3_._peg_._1183.
- CTP + 1,2-dihexadecanoyl-sn-glycerol 3-phosphate <-> PPi + H+ + CDP-1,2-dihexadecanoylglycerol in the cytosol. CDP-diacylglycerol synthetase (n-C16:0) (EC 2.7.7.41), encoded by 879304_._3_._peg_._688.
- Protein serine <-> [Protein]-D-serine in the cytosol. [Protein]-L-serine epimerase (EC 5.1.1.16), encoded by 879304_._3_._peg_._54.
- ADP + ribose-5-phosphate <-> Phosphate + ADPribose in the cytosol. ADP:D-ribose-5-phosphate adenylyltransferase (EC 2.7.7.35), encoded by 879304_._3_._peg_._122.
- 24 CDPglycerol + Diglucosyl-1,2 diisopentadecanoylglycerol <-> 24 CMP + 24 H+ + Isopentadecanoyllipoteichoic acid (n=24), linked, unsubstituted in the cytosol. isopentadecanoyl-lipoteichoic acid synthesis (n=24), linked, unsubstituted (EC 2.7.8.12), encoded by 879304_._3_._peg_._121.
- 24 UDP-glucose + Isopentadecanoyllipoteichoic acid (n=24), linked, unsubstituted <-> 24 UDP + Isopentadecanoyllipoteichoic acid (n=24), linked, glucose substituted in the cytosol. isopentadecanoyl-lipoteichoic acid synthesis (n=24), linked, glucose substituted (EC 2.4.1.52), encoded by 879304_._3_._peg_._118.
- 24 ATP + 24 D-Alanine + Isopentadecanoyllipoteichoic acid (n=24), linked, unsubstituted -> 24 PPi + 24 AMP + 48 H+ + Isopentadecanoyllipoteichoic acid (n=24), linked, D-alanine substituted in the cytosol. isopentadecanoyl-lipoteichoic acid synthesis (n=24), unlinked, D-alanine substituted, encoded by 879304_._3_._peg_._653.
- CMP-N-acetylneuraminate + alpha-N-Acetylneuraminyl-2,3-beta-D-galactosyl-R <-> CMP + H+ + alpha-N-Acetylneuraminyl-2,8-alpha-N-acetylneuraminyl-2,3-beta-D- galactosyl-R in the cytosol. CMP-N-acetylneuraminate:alpha-N-acetylneuraminyl-2,3-beta-D-galactoside alpha-2,8-N-acetylneuraminyltransferase (EC 2.4.99.8), encoded by 879304_._3_._peg_._1183.
- 3-Lysolecithin <-> 2-Lysolecithin in the cytosol. Lysolecithin 2,3-acylmutase (EC 5.4.1.1), encoded by 879304_._3_._peg_._680.
- CTP + 1,2-diisopentadecanoyl-sn-glycerol 3-phosphate <-> PPi + H+ + CDP-1,2-diisopentadecanoylglycerol in the cytosol. isopentadecanoyl-phosphatidate cytidylyltransferase (EC 2.7.7.41), encoded by 879304_._3_._peg_._688.
- 24 CDPglycerol + Diglucosyl-1,2 dimyristoylglycerol <-> 24 CMP + 24 H+ + Myristoyllipoteichoic acid (n=24), linked, unsubstituted in the cytosol. myristoyl-lipoteichoic acid synthesis (n=24), linked, unsubstituted (EC 2.7.8.12), encoded by 879304_._3_._peg_._121.
- 24 ATP + 24 D-Alanine + Myristoyllipoteichoic acid (n=24), linked, unsubstituted -> 24 PPi + 24 AMP + 50 H+ + Myristoyllipoteichoic acid (n=24), linked, D-alanine substituted in the cytosol. myristoyl-lipoteichoic acid synthesis (n=24), unlinked, D-alanine substituted, encoded by 879304_._3_._peg_._653.
- 24 UDP-glucose + Myristoyllipoteichoic acid (n=24), linked, unsubstituted <-> 24 UDP + Myristoyllipoteichoic acid (n=24), linked, glucose substituted in the cytosol. myristoyl-lipoteichoic acid synthesis (n=24), linked, glucose substituted (EC 2.4.1.52), encoded by 879304_._3_._peg_._118.
- ATP + NH3 + Undecaprenyl-diphospho-N-acetylmuramoyl--N-acetylglucosamine-L-ala-D-glu-meso-2-6-diaminopimeloyl-D-ala-D-ala -> ADP + Phosphate + H+ + Undecaprenyl-diphospho-N-acetylmuramoyl-(N-acetylglucosamine)-L-alanyl-D-glutaminyl-meso-2,6-diaminopimeloyl-D-alanyl-D-alanine in the cytosol. Undecaprenyl-diphospho-N-acetylmuramoyl-(N-acetylglucosamine)- (EC 6.3.1.2), encoded by 879304_._3_._peg_._1081.
- 45 CDPglycerol + N-Acetyl-beta-D-mannosaminyl-1,4-N-acetyl-D- glucosaminyldiphosphoundecaprenol <-> 45 CMP + 45 H+ + Prenol-45n teichoic acid in the cytosol. CDP-glycerol:poly(glycerophosphate) glycerophosphotransferase (EC 2.7.8.12), encoded by 879304_._3_._peg_._121.
- 45 UDP-glucose + Prenol-45n teichoic acid <-> 45 UDP + Prenol-45n teichoic acid-glucose substituted in the cytosol. Poly(glycerol-phosphate) alpha-glucosyltransferase (EC 2.4.1.52), encoded by 879304_._3_._peg_._118.
- 45 ATP + 45 D-Alanine + Prenol-45n teichoic acid -> 45 PPi + 45 AMP + 90 H+ + Prenol-45n teichoic acid-alanine substituted in the cytosol. D-alanine-poly(phosphoribitol) ligase (EC 6.1.1.13), encoded by 879304_._3_._peg_._650 and 879304_._3_._peg_._651 and 879304_._3_._peg_._653.
- AMP + Triphosphate <-> ADP + PPi in the cytosol. adenylate kinase (Inorganic triphosphate), encoded by 879304_._3_._peg_._476.
- H2O + 5-Hydroxyisourate -> CO2 + H+ + Allantoin in the cytosol. rxn04133, no gene assigned.
- 24 CDPglycerol + Diglucosyl-1,2 dipalmitoylglycerol <-> 24 CMP + 24 H+ + Palmitoyllipoteichoic acid (n=24), linked, unsubstituted in the cytosol. palmitoyl-lipoteichoic acid synthesis (n=24), linked, unsubstituted (EC 2.7.8.12), encoded by 879304_._3_._peg_._121.
- 24 UDP-glucose + Palmitoyllipoteichoic acid (n=24), linked, unsubstituted <-> 24 UDP + Palmitoyllipoteichoic acid (n=24), linked, glucose substituted in the cytosol. palmitoyl-lipoteichoic acid synthesis (n=24), linked, glucose substituted (EC 2.4.1.52), encoded by 879304_._3_._peg_._118.
- 24 ATP + 24 D-Alanine + Palmitoyllipoteichoic acid (n=24), linked, unsubstituted -> 24 PPi + 24 AMP + 48 H+ + Palmitoyllipoteichoic acid (n=24), linked, D-alanine substituted in the cytosol. palmitoyl-lipoteichoic acid synthesis (n=24), unlinked, D-alanine substituted, encoded by 879304_._3_._peg_._653.
- H2O2 + trdrd -> 2 H2O + trdox in the cytosol. hydrogen peroxide reductase (thioredoxin) (EC 1.11.1.-), encoded by Thioredoxin.
- CMP-N-acetylneuraminate + GM1 <-> CMP + H+ + GD1b in the cytosol. rxn06759 (EC 2.4.99.8), encoded by 879304_._3_._peg_._1183.
- CTP + 1,2-ditetradecanoyl-sn-glycerol 3-phosphate <-> PPi + H+ + CDP-1,2-ditetradecanoylglycerol in the cytosol. CDP-diacylglycerol synthetase (n-C14:0) (EC 2.7.7.41), encoded by 879304_._3_._peg_._688.
- H2O + Adenosine 3-5-bisphosphate -> Phosphate + AMP in the cytosol. Adenosine 3',5'-bisphosphate 3'-phosphohydrolase (EC 3.1.3.7), no gene assigned.
- Isopentenyldiphosphate + all-trans-Hexaprenyl diphosphate -> PPi + H+ + all-trans-Heptaprenyl diphosphate in the cytosol. trans-hexaprenyltranstransferase (EC 2.5.1.-, 2.5.1.30), no gene assigned.
- Isopentenyldiphosphate + all-trans-Heptaprenyl diphosphate -> PPi + H+ + Farnesylfarnesylgeraniol in the cytosol. rxn12008 (EC 2.5.1.-), no gene assigned.
- S-Adenosyl-homocysteine + H+ + Menaquinone 7 -> S-Adenosyl-L-methionine + 2dmmq7 in the cytosol. S-adenosylmethione:2-demthylmenaquinone methyltransferase (menaquinone 7), no gene assigned.
- NADH + CO2 + PPi + H+ + 2dmmq7 -> NAD + 1-4-Dihydroxy-2-naphthoate + all-trans-Heptaprenyl diphosphate in the cytosol. 1,4-dihydroxy-2-naphthoate octaprenyltransferase, no gene assigned.
- O2 + 2-Octaprenyl-6-methoxyphenol -> H2O + 2-Octaprenyl-6-methoxy-1,4-benzoquinone in the cytosol. 2-octaprenyl-6-methoxyphenol hydroxylase, no gene assigned.
- H2O + 30 UDP-glucose + 30 UDP-N-acetyl-D-galactosamine -> 30 UDP + 30 H+ + 30 UMP + tcam in the cytosol. TECA4S, no gene assigned.
- H+ + Glycerophosphoethanolamine + ocdca -> H2O + 2-Acyl-sn-glycero-3-phosphoethanolamine (n-C18:0) in the cytosol. Lysophospholipase L2 (2-acylglycerophosphoethanolamine, n-C18:0) (EC 3.1.1.5), no gene assigned.
- H+ + ocdca + 2-Acyl-sn-glycero-3-phosphoethanolamine (n-C18:0) -> H2O + phosphatidylethanolamine dioctadecanoyl in the cytosol. Phospholipase A1 (phosphatidylethanolamine, n-C18:0) (periplasm) (EC 3.1.1.32), no gene assigned.
- H+ + ocdca + Glycerophosphoglycerol -> H2O + 1-Acyl-sn-glycero-3-phosphoglycerol octadecanoyl in the cytosol. Lysophospholipase L1 (2-acylglycerophosphoglycerol, n-C18:0) (periplasm) (EC 3.1.1.5), no gene assigned.
- H+ + ocdca + 1-Acyl-sn-glycero-3-phosphoglycerol octadecanoyl -> H2O + Phosphatidylglycerol dioctadecanoyl in the cytosol. Phospholipase A2 (phosphatidylglycerol, n-C18:0) (periplasm) (EC 3.1.1.4), no gene assigned.
- 2 Phosphatidylglycerol dioctadecanoyl -> Glycerol + Stearoylcardiolipin (B. subtilis) in the cytosol. stearoyl-cardiolipin synthase, no gene assigned.
- O2 + 2 2-Octaprenylphenol -> 2 2-Octaprenyl-6-hydroxyphenol in the cytosol. 2-octaprenylphenol hydroxylase, no gene assigned.
- Malonyl-acyl-carrierprotein- + 9-methyl-decanoyl-ACP -> CO2 + ACP + 11-methyl-3-oxo-dodecanoyl-ACP in the cytosol. 9-methyl-decanoyl-ACP:malonyl-[acyl-carrier-protein] C-acyltransferase (decarboxylating) (EC 2.3.1.0), no gene assigned.
- 2-Methylbutyryl-CoA + ACP -> CoA + H+ + 2-methylbutyryl-ACP in the cytosol. 2-methylbutanoyl-CoA:[acyl-carrier-protein] transferase (EC 2.3.1.0), no gene assigned.
- Malonyl-acyl-carrierprotein- + 2-methylbutyryl-ACP -> CO2 + ACP + 4-methyl-3-oxo-hexanoyl-ACP in the cytosol. 4-methyl-3-oxo-hexanoyl-ACP:malonyl-[acyl-carrier-protein] C-acyltransferase (decarboxylating) (EC 2.3.1.0), no gene assigned.
- 8 H2O + 16 NADP + 7 CO2 + 7 ACP + Octadecanoyl-ACP -> 16 NADPH + 15 H+ + Acetoacetyl-ACP + 7 Malonyl-acyl-carrierprotein- in the cytosol. Fatty acid biosynthesis (n-C18:0), no gene assigned.
- Malonyl-acyl-carrierprotein- + isovaleryl-ACP -> CO2 + ACP + 5-methyl-3-oxo-hexanoyl-ACP in the cytosol. 3-methylbutanoyl-ACP:malonyl-[acyl-carrier-protein] C-acyltransferase (decarboxylating) (EC 2.3.1.0), no gene assigned.
- Isovaleryl-CoA + ACP -> CoA + H+ + isovaleryl-ACP in the cytosol. 3-methylbutanoyl-CoA:[acyl-carrier-protein] transferase (EC 2.3.1.0), no gene assigned.
- NADPH + H+ + 5-methyl-3-oxo-hexanoyl-ACP -> NADP + 5-methyl-3-hydroxy-hexanoyl-ACP in the cytosol. 5-methyl-3-oxo-hexanoyl-ACP:NADP+ oxidoreductase (EC 1.1.1.0), no gene assigned.
- 5-methyl-3-hydroxy-hexanoyl-ACP -> H2O + 5-methyl-trans-hex-2-enoyl-ACP in the cytosol. 5-methyl-3-hydroxy-hexanoyl-ACP hydro-lyase (EC 4.2.1.0), no gene assigned.
- NADH + H+ + 5-methyl-trans-hex-2-enoyl-ACP -> NAD + 5-methyl-hexanoyl-ACP in the cytosol. 5-methyl-trans-hex-2-enoyl-ACP:NAD+ oxidoreductase (A-specific) (EC 1.3.1.0), no gene assigned.
- Malonyl-acyl-carrierprotein- + 5-methyl-hexanoyl-ACP -> CO2 + ACP + 7-methyl-3-oxo-octanoyl-ACP in the cytosol. 5-methyl-hexanoyl-ACP:malonyl-[acyl-carrier-protein] C-acyltransferase (decarboxylating) (EC 2.3.1.0), no gene assigned.
- NADPH + H+ + 7-methyl-3-oxo-octanoyl-ACP -> NADP + 7-methyl-3-hydroxy-octanoyl-ACP in the cytosol. 7-methyl-3-oxo-octanoyl-ACP:NADP+ oxidoreductase (EC 1.1.1.0), no gene assigned.
- 7-methyl-3-hydroxy-octanoyl-ACP -> H2O + 7-methyl-trans-oct-2-enoyl-ACP in the cytosol. 7-methyl-3-hydroxy-octanoyl-ACP hydro-lyase (EC 4.2.1.0), no gene assigned.
- NADPH + H+ + 7-methyl-trans-oct-2-enoyl-ACP -> NADP + 7-methyl-octanoyl-ACP in the cytosol. 7-methyl-trans-oct-2-enoyl-ACP:NADP+ oxidoreductase (A-specific) (EC 1.3.1.0), no gene assigned.
- Malonyl-acyl-carrierprotein- + 7-methyl-octanoyl-ACP -> CO2 + ACP + 9-methyl-3-oxo-decanoyl-ACP in the cytosol. 7-methyl-octanoyl-ACP:malonyl-[acyl-carrier-protein] C-acyltransferase (decarboxylating) (EC 2.3.1.0), no gene assigned.
- NADPH + H+ + 9-methyl-3-oxo-decanoyl-ACP -> NADP + 9-methyl-3-hydroxy-decanoyl-ACP in the cytosol. 9-methyl-3-oxo-decanoyl-ACP:NADP+ oxidoreductase (EC 1.1.1.0), no gene assigned.
- 9-methyl-3-hydroxy-decanoyl-ACP -> H2O + 9-methyl-trans-dec-2-enoyl-ACP in the cytosol. 9-methyl-3-hydroxy-decanoyl-ACP hydro-lyase (EC 4.2.1.0), no gene assigned.
- NADH + H+ + 9-methyl-trans-dec-2-enoyl-ACP -> NAD + 9-methyl-decanoyl-ACP in the cytosol. 9-methyl-trans-dec-2-enoyl-ACP:NAD+ oxidoreductase (A-specific) (EC 1.3.1.0), no gene assigned.
- Malonyl-acyl-carrierprotein- + 6-methyl-octanoyl-ACP -> CO2 + ACP + 8-methyl-3-oxo-decanoyl-ACP in the cytosol. 6-methyl-octanoyl-ACP:malonyl-[acyl-carrier-protein] C-acyltransferase (decarboxylating) (EC 2.3.1.0), no gene assigned.
- NADPH + H+ + 8-methyl-3-oxo-decanoyl-ACP -> NADP + 8-methyl-3-hydroxy-decanoyl-ACP in the cytosol. 8-methyl-3-oxo-decanoyl-ACP:NADP+ oxidoreductase (EC 1.1.1.0), no gene assigned.
- 8-methyl-3-hydroxy-decanoyl-ACP -> H2O + 8-methyl-trans-dec-2-enoyl-ACP in the cytosol. 8-methyl-3-hydroxy-decanoyl-ACP hydro-lyase (EC 4.2.1.0), no gene assigned.
- NADH + H+ + 8-methyl-trans-dec-2-enoyl-ACP -> NAD + 8-methyl-decanoyl-ACP in the cytosol. 8-methyl-trans-dec-2-enoyl-ACP:NAD+ oxidoreductase (A-specific) (EC 1.3.1.0), no gene assigned.
- Malonyl-acyl-carrierprotein- + 8-methyl-decanoyl-ACP -> CO2 + ACP + 10-methyl-3-oxo-dodecanoyl-ACP in the cytosol. 8-methyl-decanoyl-ACP:malonyl-[acyl-carrier-protein] C-acyltransferase (decarboxylating) (EC 2.3.1.0), no gene assigned.
- NADPH + H+ + 10-methyl-3-oxo-dodecanoyl-ACP -> NADP + 10-methyl-3-hydroxy-dodecanoyl-ACP in the cytosol. 10-methyl-3-oxo-dodecanoyl-ACP:NADP+ oxidoreductase (EC 1.1.1.0), no gene assigned.
- 10-methyl-3-hydroxy-dodecanoyl-ACP -> H2O + 10-methyl-trans-dodec-2-enoyl-ACP in the cytosol. 10-methyl-3-hydroxy-dodecanoyl-ACP hydro-lyase (EC 4.2.1.0), no gene assigned.
- NADH + H+ + 10-methyl-trans-dodec-2-enoyl-ACP -> NAD + 10-methyl-dodecanoyl-ACP in the cytosol. 10-methyl-trans-dodec-2-enoyl-ACP:NAD+ oxidoreductase (A-specific) (EC 1.3.1.0), no gene assigned.
- Malonyl-acyl-carrierprotein- + 10-methyl-dodecanoyl-ACP -> CO2 + ACP + 12-methyl-3-oxo-tetra-decanoyl-ACP in the cytosol. 10-methyl-dodecanoyl-ACP:malonyl-[acyl-carrier-protein] C-acyltransferase (decarboxylating) (EC 2.3.1.0), no gene assigned.
- NADPH + H+ + 12-methyl-3-oxo-tetra-decanoyl-ACP -> NADP + 12-methyl-3-hydroxy-tetra-decanoyl-ACP in the cytosol. 12-methyl-3-oxo-tetra-decanoyl-ACP:NADP+ oxidoreductase (EC 1.1.1.0), no gene assigned.
- 12-methyl-3-hydroxy-tetra-decanoyl-ACP -> H2O + 12-methyl-trans-tetra-dec-2-enoyl-ACP in the cytosol. 12-methyl-3-hydroxy-tetra-decanoyl-ACP hydro-lyase (EC 4.2.1.0), no gene assigned.
- NADH + H+ + 12-methyl-trans-tetra-dec-2-enoyl-ACP -> NAD + 12-methyl-tetra-decanoyl-ACP in the cytosol. 12-methyl-trans-tetra-dec-2-enoyl-ACP:NAD+ oxidoreductase (A-specific) (EC 1.3.1.0), no gene assigned.
- Malonyl-acyl-carrierprotein- + 12-methyl-tetra-decanoyl-ACP -> CO2 + ACP + 14-methyl-3-oxo-hexa-decanoyl-ACP in the cytosol. 12-methyl-tetra-decanoyl-ACP:malonyl-[acyl-carrier-protein] C-acyltransferase (decarboxylating) (EC 2.3.1.0), no gene assigned.
- NADPH + H+ + 14-methyl-3-oxo-hexa-decanoyl-ACP -> NADP + 14-methyl-3-hydroxy-hexa-decanoyl-ACP in the cytosol. 14-methyl-3-oxo-hexa-decanoyl-ACP:NADP+ oxidoreductase (EC 1.1.1.0), no gene assigned.
- 14-methyl-3-hydroxy-hexa-decanoyl-ACP -> H2O + 14-methyl-trans-hexa-dec-2-enoyl-ACP in the cytosol. 14-methyl-3-hydroxy-hexa-decanoyl-ACP hydro-lyase (EC 4.2.1.0), no gene assigned.
- NADPH + H+ + 14-methyl-trans-hexa-dec-2-enoyl-ACP -> NADP + 14-methyl-hexa-decanoyl-ACP in the cytosol. 14-methyl-trans-hexa-dec-2-enoyl-ACP:NADP+ oxidoreductase (A-specific) (EC 1.3.1.0), no gene assigned.
- CoA + 2 H+ + 14-methyl-hexa-decanoyl-ACP -> fa12coa + ACP in the cytosol. 14-methyl-hexa-decanoyl-ACP:[acyl-carrier-protein] transferase (EC 2.3.1.0), no gene assigned.
- Malonyl-acyl-carrierprotein- + 11-methyl-dodecanoyl-ACP -> CO2 + ACP + 13-methyl-3-oxo-tetra-decanoyl-ACP in the cytosol. 11-methyl-dodecanoyl-ACP:malonyl-[acyl-carrier-protein] C-acyltransferase (decarboxylating) (EC 2.3.1.0), no gene assigned.
- NADPH + H+ + 13-methyl-3-oxo-tetra-decanoyl-ACP -> NADP + 13-methyl-3-hydroxy-tetra-decanoyl-ACP in the cytosol. 13-methyl-3-oxo-tetra-decanoyl-ACP:NADP+ oxidoreductase (EC 1.1.1.0), no gene assigned.
- 13-methyl-3-hydroxy-tetra-decanoyl-ACP -> H2O + 13-methyl-trans-tetra-dec-2-enoyl-ACP in the cytosol. 13-methyl-3-hydroxy-tetra-decanoyl-ACP hydro-lyase (EC 4.2.1.0), no gene assigned.
- NADH + H+ + 13-methyl-trans-tetra-dec-2-enoyl-ACP -> NAD + 13-methyl-tetra-decanoyl-ACP in the cytosol. 13-methyl-trans-tetra-dec-2-enoyl-ACP:NAD+ oxidoreductase (A-specific) (EC 1.3.1.0), no gene assigned.
- Malonyl-acyl-carrierprotein- + 13-methyl-tetra-decanoyl-ACP -> CO2 + ACP + 15-methyl-3-oxo-hexa-decanoyl-ACP in the cytosol. 13-methyl-tetra-decanoyl-ACP:malonyl-[acyl-carrier-protein] C-acyltransferase (decarboxylating) (EC 2.3.1.0), no gene assigned.
- NADPH + H+ + 15-methyl-3-oxo-hexa-decanoyl-ACP -> NADP + 15-methyl-3-hydroxy-hexa-decanoyl-ACP in the cytosol. 15-methyl-3-oxo-hexa-decanoyl-ACP:NADP+ oxidoreductase (EC 1.1.1.0), no gene assigned.
- 15-methyl-3-hydroxy-hexa-decanoyl-ACP -> H2O + 15-methyl-trans-hexa-dec-2-enoyl-ACP in the cytosol. 15-methyl-3-hydroxy-hexa-decanoyl-ACP hydro-lyase (EC 4.2.1.0), no gene assigned.
- NADPH + H+ + 15-methyl-trans-hexa-dec-2-enoyl-ACP -> NADP + 15-methyl-hexa-decanoyl-ACP in the cytosol. 15-methyl-trans-hexa-dec-2-enoyl-ACP:NADP+ oxidoreductase (A-specific) (EC 1.3.1.0), no gene assigned.
- CoA + 2 H+ + 15-methyl-hexa-decanoyl-ACP -> fa11coa + ACP in the cytosol. 15-methyl-hexa-decanoyl-ACP:[acyl-carrier-protein] transferase (EC 2.3.1.0), no gene assigned.
- Malonyl-acyl-carrierprotein- + 4-methyl-hexanoyl-ACP -> CO2 + ACP + 6-methyl-3-oxo-octanoyl-ACP in the cytosol. 4-methyl-hexanoyl-ACP:malonyl-[acyl-carrier-protein] C-acyltransferase (decarboxylating) (EC 2.3.1.0), no gene assigned.
- NADPH + H+ + 6-methyl-3-oxo-octanoyl-ACP -> NADP + 6-methyl-3-hydroxy-octanoyl-ACP in the cytosol. 6-methyl-3-oxo-octanoyl-ACP:NADP+ oxidoreductase (EC 1.1.1.0), no gene assigned.
- 6-methyl-3-hydroxy-octanoyl-ACP -> H2O + 6-methyl-trans-oct-2-enoyl-ACP in the cytosol. 6-methyl-3-hydroxy-octanoyl-ACP hydro-lyase (EC 4.2.1.0), no gene assigned.
- NADH + H+ + 6-methyl-trans-oct-2-enoyl-ACP -> NAD + 6-methyl-octanoyl-ACP in the cytosol. 6-methyl-trans-oct-2-enoyl-ACP:NAD+ oxidoreductase (A-specific) (EC 1.3.1.0), no gene assigned.
- NADPH + H+ + 4-methyl-3-oxo-hexanoyl-ACP -> NADP + 4-methyl-3-hydroxy-hexanoyl-ACP in the cytosol. 4-methyl-3-oxo-hexanoyl-ACP:NADP+ oxidoreductase (EC 1.1.1.0), no gene assigned.
- 4-methyl-3-hydroxy-hexanoyl-ACP -> H2O + 4-methyl-trans-hex-2-enoyl-ACP in the cytosol. 4-methyl-3-hydroxy-hexanoyl-ACP hydro-lyase (EC 4.2.1.0), no gene assigned.
- NADPH + H+ + 4-methyl-trans-hex-2-enoyl-ACP -> NADP + 4-methyl-hexanoyl-ACP in the cytosol. 4-methyl-trans-hex-2-enoyl-ACP:NADP+ oxidoreductase (A-specific) (EC 1.3.1.0), no gene assigned.
- NADPH + H+ + 11-methyl-3-oxo-dodecanoyl-ACP -> NADP + 11-methyl-3-hydroxy-dodecanoyl-ACP in the cytosol. 11-methyl-3-oxo-dodecanoyl-ACP:NADP+ oxidoreductase (EC 1.1.1.0), no gene assigned.
- 11-methyl-3-hydroxy-dodecanoyl-ACP -> H2O + 11-methyl-trans-dodec-2-enoyl-ACP in the cytosol. 11-methyl-3-hydroxy-dodecanoyl-ACP hydro-lyase (EC 4.2.1.0), no gene assigned.
- NADH + H+ + 11-methyl-trans-dodec-2-enoyl-ACP -> NAD + 11-methyl-dodecanoyl-ACP in the cytosol. 11-methyl-trans-dodec-2-enoyl-ACP:NAD+ oxidoreductase (A-specific) (EC 1.3.1.0), no gene assigned.
- 3 Succinate + Protoporphyrin -> 3 Fumarate + ProtoporphyrinogenIX in the cytosol. protoporphyrinogen oxidase (anaerobic) (EC 1.3.3.4), no gene assigned.
- Fumarate + 2-Demethylmenaquinol 8 -> Succinate + 2-Demethylmenaquinone 8 in the cytosol. fumarate reductase (EC 1.3.99.1), no gene assigned.